3-methylbutanol biosynthesis (engineered) in an organism or community that the file does not name
Subsystem of Rectum.out.p_ctg.gfa.seq.fa.len.circular.fa.143 (ParkinsonLab/ChickenGIT_modeling), a genome-scale metabolic model of an organism or community that the file does not name. It holds 17 reactions and 2 genes.

1. Ethanol:NAD+ oxidoreductase (rxn00543_c0), EC 1.1.1.1
   NAD + Ethanol <=> H+ + NADH + Acetaldehyde  (cytosol)
   Genes: Rectum_out_p_ctg_gfa_seq_fa_len_circular_1252380_1249810 or Rectum_out_p_ctg_gfa_seq_fa_len_circular_805811_803553

2. Glycerol:NAD+ oxidoreductase (rxn00763_c0), EC 1.1.1.1
   NAD + Glycerol <=> H+ + NADH + D-Glyceraldehyde  (cytosol)
   Genes: Rectum_out_p_ctg_gfa_seq_fa_len_circular_1252380_1249810 or Rectum_out_p_ctg_gfa_seq_fa_len_circular_805811_803553

3. Retinol:NAD+ oxidoreductase (rxn01530_c0), EC 1.1.1.1
   NAD + Retinol <=> H+ + NADH + Retinal  (cytosol)
   Genes: Rectum_out_p_ctg_gfa_seq_fa_len_circular_1252380_1249810 or Rectum_out_p_ctg_gfa_seq_fa_len_circular_805811_803553

4. Propane-1,3-diol:NAD+ 1-oxidoreductase (rxn01710_c0), EC 1.1.1.1
   H+ + NADH + Propanal <=> NAD + Optal  (cytosol)
   Genes: Rectum_out_p_ctg_gfa_seq_fa_len_circular_1252380_1249810 or Rectum_out_p_ctg_gfa_seq_fa_len_circular_805811_803553

5. Phenylethylalcohol:NAD+ oxidoreductase (rxn01902_c0), EC 1.1.1.1
   NAD + 2-phenylethanol <=> H+ + NADH + alpha-Tolualdehyde  (cytosol)
   Genes: Rectum_out_p_ctg_gfa_seq_fa_len_circular_1252380_1249810 or Rectum_out_p_ctg_gfa_seq_fa_len_circular_805811_803553

6. 4-Hydroxyphenylethanol:NAD+ oxidoreductase (rxn02996_c0), EC 1.1.1.1
   NAD + Tyrosol <=> H+ + NADH + 4-Hydroxyphenylacetaldehyde  (cytosol)
   Genes: Rectum_out_p_ctg_gfa_seq_fa_len_circular_1252380_1249810 or Rectum_out_p_ctg_gfa_seq_fa_len_circular_805811_803553

7. rxn03282 (rxn03282_c0), EC 1.1.1.1
   NAD + 5beta-Cholestane-3alpha,7alpha,26-triol <=> H+ + NADH + 3alpha,7alpha-Dihydroxy-5beta-cholestan-26-al  (cytosol)
   Genes: Rectum_out_p_ctg_gfa_seq_fa_len_circular_1252380_1249810 or Rectum_out_p_ctg_gfa_seq_fa_len_circular_805811_803553

8. 3,4-Dihydroxyphenylethyleneglycol:NAD+ oxidoreductase (rxn03333_c0), EC 1.1.1.1
   NAD + 3,4-Dihydroxyphenylethyleneglycol <=> H+ + NADH + 3,4-Dihydroxymandelaldehyde  (cytosol)
   Genes: Rectum_out_p_ctg_gfa_seq_fa_len_circular_1252380_1249810 or Rectum_out_p_ctg_gfa_seq_fa_len_circular_805811_803553

9. 3-Methylbutanol:NAD(P) oxidoreductase (rxn03955_c0), EC 1.1.1.1
   NAD + Isoamyl alcohol <=> H+ + NADH + 3-Methylbutanal  (cytosol)
   Genes: Rectum_out_p_ctg_gfa_seq_fa_len_circular_1252380_1249810 or Rectum_out_p_ctg_gfa_seq_fa_len_circular_805811_803553

10. 1-hydroxymethylnaphthalene:NAD+ oxidoreductase (rxn04726_c0), EC 1.1.1.1
   NAD + 1-Naphthalenemethanol <=> H+ + NADH + 1-Naphthaldehyde  (cytosol)
   Genes: Rectum_out_p_ctg_gfa_seq_fa_len_circular_1252380_1249810 or Rectum_out_p_ctg_gfa_seq_fa_len_circular_805811_803553

11. (2-naphthyl)methanol:NAD+ oxidoreductase (rxn04736_c0), EC 1.1.1.1
   NAD + (2-Naphthyl)methanol <=> H+ + NADH + 2-Naphthaldehyde  (cytosol)
   Genes: Rectum_out_p_ctg_gfa_seq_fa_len_circular_1252380_1249810 or Rectum_out_p_ctg_gfa_seq_fa_len_circular_805811_803553

12. Trichloroethanol:NAD+ oxidoreductase (rxn04908_c0), EC 1.1.1.1
   H+ + NADH + Chloral hydrate => H2O + NAD + Trichloroethanol  (cytosol)
   Genes: Rectum_out_p_ctg_gfa_seq_fa_len_circular_1252380_1249810 or Rectum_out_p_ctg_gfa_seq_fa_len_circular_805811_803553

13. alcophosphamide:NAD+ oxidoreductase (rxn11809_c0), EC 1.1.1.1
   H+ + NADH + Aldophosphamide <=> NAD + Alcophosphamide  (cytosol)
   Genes: Rectum_out_p_ctg_gfa_seq_fa_len_circular_1252380_1249810 or Rectum_out_p_ctg_gfa_seq_fa_len_circular_805811_803553

14. 2-phenyl-1,3-propanediol monocarbamate:NAD+ oxidoreductase (rxn11834_c0), EC 1.1.1.1
   NAD + 2-Phenyl-1,3-propanediol monocarbamate <=> H+ + NADH + 3-Carbamoyl-2-phenylpropionaldehyde  (cytosol)
   Genes: Rectum_out_p_ctg_gfa_seq_fa_len_circular_1252380_1249810 or Rectum_out_p_ctg_gfa_seq_fa_len_circular_805811_803553

15. 4-hydroxy-5-phenyltetrahydro-1,3-oxazin-2-one:NAD+ oxidoreductase (rxn11838_c0), EC 1.1.1.1
   NAD + 4-Hydroxy-5-phenyltetrahydro-1,3-oxazin-2-one <=> H+ + NADH + 5-Phenyl-1,3-oxazinane-2,4-dione  (cytosol)
   Genes: Rectum_out_p_ctg_gfa_seq_fa_len_circular_1252380_1249810 or Rectum_out_p_ctg_gfa_seq_fa_len_circular_805811_803553

16. trans-3-Chloro-2-propene-1-ol:NAD+ oxidoreductase (rxn14054_c0), EC 1.1.1.1
   NAD + trans-3-Chloro-2-propene-1-ol <=> H+ + NADH + 3-Chloroallyl aldehyde  (cytosol)
   Genes: Rectum_out_p_ctg_gfa_seq_fa_len_circular_1252380_1249810 or Rectum_out_p_ctg_gfa_seq_fa_len_circular_805811_803553

17. cis-3-Chloro-2-propene-1-ol:NAD+ oxidoreductase (rxn14089_c0), EC 1.1.1.1
   NAD + cis-3-Chloro-2-propene-1-ol <=> H+ + NADH + cis-3-Chloroallyl aldehyde  (cytosol)
   Genes: Rectum_out_p_ctg_gfa_seq_fa_len_circular_1252380_1249810 or Rectum_out_p_ctg_gfa_seq_fa_len_circular_805811_803553